Glutathione metabolism in Mycobacterium sp. KMS
Subsystem of KBase model GCF_000015405.1, a genome-scale metabolic model of Mycobacterium sp. KMS. It holds 3 reactions and 10 genes.
The model file names no subsystems; reactions are grouped by the subsystem or pathway that their identifiers have in BiGG, VMH, KEGG or MetaCyc, so a group may be only a fragment of its pathway.

- H2O2 + 2 GSH → 2 H2O + Oxidized glutathione in the cytosol. Glutathione:hydrogen-peroxide oxidoreductase (EC 1.11.1.9), encoded by MKMS_RS23200.
- H2O + GSH ⇌ L-Glutamate + Cys-Gly in the cytosol. glutathione gamma-glutamylaminopeptidase (EC 2.3.2.2, 3.4.19.13), encoded by MKMS_RS12145 and MKMS_RS04430 and MKMS_RS23265.
- H2O + Cys-Gly ⇌ Glycine + L-Cysteine in the cytosol. L-cysteinylglycine dipeptidase (EC 3.4.11.1, 3.4.11.2, 3.4.11.23), encoded by (MKMS_RS10410 and MKMS_RS05285 and MKMS_RS15585) or MKMS_RS16820 or MKMS_RS11960 or MKMS_RS18345.

Genes: MKMS_RS10410, MKMS_RS05285, MKMS_RS15585, MKMS_RS16820, MKMS_RS11960, MKMS_RS18345, MKMS_RS23200, MKMS_RS12145, MKMS_RS04430, MKMS_RS23265